Transport [c, v] in Saccharomyces cerevisiae S288C
Subsystem of The Consensus Genome-Scale Metabolic Model of Yeast (hongzhonglu/digital_cell_course), a genome-scale metabolic model of Saccharomyces cerevisiae S288C. It holds 36 reactions and 14 genes.

reaction | equation | compartment | EC | gene rule | PMID
reduced glutathione via ABC system | ATP [cytoplasm] + glutathione [cytoplasm] + H2O [cytoplasm] -> ADP [cytoplasm] + glutathione [vacuole] + H+ [cytoplasm] + phosphate [cytoplasm] | several | - | YCF1 [YDR135C] | 9729482
glutathione transport | glutathione [cytoplasm] <-> glutathione [vacuole] | several | - | YCF1 [YDR135C] or BPT1 [YLL015W] | 10790694
glycogen vacuolar 'transport' via autophagy | glycogen [cytoplasm] -> glycogen [vacuole] | several | - | - | 11486014
L-arganine transport | H+ [vacuole] + L-arginine [cytoplasm] -> H+ [cytoplasm] + L-arginine [vacuole] | several | - | YPQ1 [YOL092W] or VBA2 [YBR293W] | 15572352
L-aspartate transport | H+ [vacuole] + L-aspartate [vacuole] -> H+ [cytoplasm] + L-aspartate [cytoplasm] | several | - | AVT6 [YER119C] | 11274162
L-cystine transport | H+ [vacuole] + L-cystine [vacuole] -> H+ [cytoplasm] + L-cystine [cytoplasm] | several | - | ERS1 [YCR075C] | 11689434
L-glutamate transport | H+ [vacuole] + L-glutamate [vacuole] -> H+ [cytoplasm] + L-glutamate [cytoplasm] | several | - | AVT6 [YER119C] | 11274162
L-histidine transport, vacuolar | H+ [vacuole] + L-histidine [cytoplasm] -> H+ [cytoplasm] + L-histidine [vacuole] | several | - | YPQ1 [YOL092W] or VBA2 [YBR293W] or VBA3 [YCL069W] or VBA1 [YMR088C] | 15572352
L-lysine transport | H+ [vacuole] + L-lysine [cytoplasm] -> H+ [cytoplasm] + L-lysine [vacuole] | several | - | YPQ1 [YOL092W] or VBA2 [YBR293W] or VBA3 [YCL069W] or VBA1 [YMR088C] | 15572352
L-tyrosine transport | H+ [vacuole] + L-tyrosine [cytoplasm] -> H+ [cytoplasm] + L-tyrosine [vacuole] | several | - | VBA2 [YBR293W] or AVT1 [YJR001W] | 15572352
putrescine transport | H+ [vacuole] + putrescine [cytoplasm] <-> H+ [cytoplasm] + putrescine [vacuole] | several | - | TPO1 [YLL028W] or TPO4 [YOR273C] | 11171066
spermidine transport | H+ [vacuole] + spermidine [cytoplasm] <-> H+ [cytoplasm] + spermidine [vacuole] | several | - | TPO1 [YLL028W] or TPO4 [YOR273C] | 11171066
spermine transport | H+ [vacuole] + spermine [cytoplasm] <-> H+ [cytoplasm] + spermine [vacuole] | several | - | TPO2 [YGR138C] or TPO1 [YLL028W] or TPO4 [YOR273C] or TPO3 [YPR156C] | 11171066
H+ diffusion | H+ [cytoplasm] <-> H+ [vacuole] | several | - | - | -
trehalose vacuolar transport | trehalose [cytoplasm] <-> trehalose [vacuole] | several | - | - | -
water diffusion | H2O [cytoplasm] <-> H2O [vacuole] | several | - | - | -
Vacuolar cation-chloride cotransporter 1 (Vacuolar homolog of CCC family protein 1) | sodium [vacuole] + potassium [vacuole] + chloride [vacuole] <-> potassium [cytoplasm] + sodium [cytoplasm] + chloride [cytoplasm] | several | 3.6.3.7 | VHC1 [YBR235W] | -
L-alanyl-L-glutamate transport in via proton symport | H+ [cytoplasm] + Ala-Glu [cytoplasm] <-> H+ [vacuole] + Ala-Glu [vacuole] | several | - | - | -
Ala-Thr transport via proton symport | H+ [cytoplasm] + Ala-Thr [cytoplasm] <-> H+ [vacuole] + Ala-Thr [vacuole] | several | - | - | -
Gly-Met transport via proton symport | H+ [cytoplasm] + Gly-Met [cytoplasm] <-> H+ [vacuole] + Gly-Met [vacuole] | several | - | - | -
Gly-Gln transport via proton symport | H+ [cytoplasm] + Gly-Gln [cytoplasm] <-> H+ [vacuole] + Gly-Gln [vacuole] | several | - | - | -
Ala-Gln transport via proton symport | H+ [cytoplasm] + Ala-Gln [cytoplasm] <-> H+ [vacuole] + Ala-Gln [vacuole] | several | - | - | -
Ala-His transport via proton symport | H+ [cytoplasm] + Ala-His [cytoplasm] <-> H+ [vacuole] + Ala-His [vacuole] | several | - | - | -
ala-L-asp-L transport via proton symport | H+ [cytoplasm] + Ala-Asp [cytoplasm] <-> H+ [vacuole] + Ala-Asp [vacuole] | several | - | - | -
Gly-Glu transport via proton symport (cytosol to vacuole) | H+ [cytoplasm] + Gly-Glu [cytoplasm] <-> H+ [vacuole] + Gly-Glu [vacuole] | several | - | - | -
L-methionine transport, vacuoluar | L-methionine [cytoplasm] <-> L-methionine [vacuole] | several | - | - | -
L-threonine transport, vacuoluar | L-threonine [cytoplasm] <-> L-threonine [vacuole] | several | - | - | -
Met-Ala transport via proton symport (cytosol to vacuole) | H+ [cytoplasm] + Met-Ala [cytoplasm] <-> H+ [vacuole] + Met-Ala [vacuole] | several | - | - | -
Ala-Leu transport via proton symport (cytosol to vacuole) | H+ [cytoplasm] + Ala-Leu [cytoplasm] <-> H+ [vacuole] + Ala-Leu [vacuole] | several | - | - | -
L-alanylglycine transport via proton antiport | H+ [cytoplasm] + Ala-Gly [cytoplasm] <-> H+ [vacuole] + Ala-Gly [vacuole] | several | - | - | -
Gly-Asn transport via proton symport | H+ [cytoplasm] + Gly-Asn [cytoplasm] <-> H+ [vacuole] + Gly-Asn [vacuole] | several | - | - | -
L-alanine transport in via proton symport | H+ [cytoplasm] + L-alanine [cytoplasm] <-> H+ [vacuole] + L-alanine [vacuole] | several | - | - | -
Glycine transport (vacuole) | H+ [cytoplasm] + L-glycine [cytoplasm] <-> H+ [vacuole] + L-glycine [vacuole] | several | - | - | -
ATP transport | ATP [cytoplasm] + ADP [vacuole] <-> ADP [cytoplasm] + ATP [vacuole] | several | 2.7.4.6 | - | -
D-mannose 6-phosphate transport | D-mannose 6-phosphate [cytoplasm] <-> D-mannose 6-phosphate [vacuole] | several | - | - | -
polyphosphate transport, v-c | H+ [vacuole] + polyphosphate [vacuole] <-> H+ [cytoplasm] + polyphosphate [cytoplasm] | several | - | - | -